Geraniol degradation in Nitratidesulfovibrio vulgaris str. Hildenborough
Subsystem of Desulfovibrio_11 (cgj-tang/MAMBO_MCMC_run), a genome-scale metabolic model of Nitratidesulfovibrio vulgaris str. Hildenborough. It holds 3 reactions and 1 gene.
The model file names no subsystems; reactions are grouped by the subsystem or pathway that their identifiers have in BiGG, VMH, KEGG or MetaCyc, so a group may be only a fragment of its pathway.

1. rxn07875, EC 1.2.1.-, 1.2.1.86
   H2O + NAD + Geranial <-> NADH + 2 H+ + Geranic acid  (cytosol_0)
   Genes: fig|882.5.peg.2764

2. rxn07876, EC 1.2.1.-
   H2O + NAD + (R)-(+)-Citronellal <-> NADH + 2 H+ + Citronellate  (cytosol_0)
   Genes: fig|882.5.peg.2764

3. rxn07885, EC 1.2.1.-
   H2O + NAD + (S)-(-)-Citronellal <-> NADH + 2 H+ + Citronellate  (cytosol_0)
   Genes: fig|882.5.peg.2764